One subsystem of filtered-Reactions.tbl (DriesClose/Validation-PaRMMoSaHN), a genome-scale metabolic model of an organism or community that the file does not name: 6 reactions and 3 genes.

1. 4-hydroxybenzaldehyde:NAD+ oxidoreductase, EC 1.2.1.64
   H2O + NAD + p-Hydroxybenzaldehyde <-> 2 H+ + NADH + 4-Hydroxybenzoate  (cytosol)
   Genes: EGBHEG_04120 or EGBHEG_26430 or EGBHEG_26450

2. Benzaldehyde:NAD+ oxidoreductase, EC 1.2.1.29
   H2O + NAD + Benzaldehyde <-> 2 H+ + NADH + Benzoate  (cytosol)
   Genes: EGBHEG_04120 or EGBHEG_26430 or EGBHEG_26450

3. p-Methylbenzaldehyde:NADP+ oxidoreductase, EC 1.2.1.28
   H2O + NADP + p-Tolualdehyde <-> 2 H+ + NADPH + Toluate  (cytosol)
   Genes: EGBHEG_04120 or EGBHEG_26430 or EGBHEG_26450

4. rxn03934, EC 1.2.1.28
   H2O + NADP + o-Tolualdehyde <-> 2 H+ + NADPH + o-Toluate  (cytosol)
   Genes: EGBHEG_04120 or EGBHEG_26430 or EGBHEG_26450

5. rxn03935, EC 1.2.1.28
   H2O + NADP + m-Tolualdehyde <-> 2 H+ + NADPH + m-toluate  (cytosol)
   Genes: EGBHEG_04120 or EGBHEG_26430 or EGBHEG_26450

6. 3-hydroxybenzaldehyde:NAD+ oxidoreductase, EC 1.2.1.64
   H2O + NAD + 3-Hydroxybenzaldehyde <-> 2 H+ + NADH + 3-Hydroxybenzoate  (cytosol)
   Genes: EGBHEG_04120 or EGBHEG_26430 or EGBHEG_26450

Subsystem: salicin biosynthesis